Citric Acid Cycle in an organism or community that the file does not name
Subsystem of NT5001 (franciscozorrilla/melanie_screen_GEMs), a genome-scale metabolic model of an organism or community that the file does not name. It holds 8 reactions and 8 genes.
The model file names no subsystems; reactions are grouped by the subsystem or pathway that their identifiers have in BiGG, VMH, KEGG or MetaCyc, so a group may be only a fragment of its pathway.

- 2-Demethylmenaquinol 8 + Fumarate → 2-Demethylmenaquinone 8 + Succinate in the cytosol. Fumarate reductase (EC 1.3.99.1), no gene assigned.
- Fumarate + H2O ⇌ L-Malate in the cytosol. Fumarase (EC 4.2.1.2), encoded by NZ_AP025240_1_1837.
- L-Malate + NAD+ ⇌ H+ + NADH + Oxaloacetate in the cytosol. Malate dehydrogenase (EC 1.1.1.37), encoded by NZ_AP025240_1_257 or NZ_AP025240_1_412.
- Acetyl-CoA + H2O + Oxaloacetate → Citrate + CoA + H+ in the cytosol. Citrate synthase (EC 2.3.3.3), encoded by NZ_AP025240_1_1948.
- Citrate ⇌ Isocitrate in the cytosol. Aconitase (EC 4.2.1.3), encoded by NZ_AP025240_1_1946.
- Isocitrate + NADP+ ⇌ 2-Oxoglutarate + CO2 + NADPH in the cytosol. Isocitrate dehydrogenase (NADP) (EC 1.1.1.42), encoded by NZ_AP025240_1_1947.
- 2-Oxoglutarate + CoA + NAD+ → CO2 + NADH + Succinyl-CoA in the cytosol. 2-Oxogluterate dehydrogenase (EC 2.3.1.61), encoded by NZ_AP025240_1_1211.
- 2-Oxoglutarate + H+ → CO2 + Succinic semialdehyde in the cytosol. 2 oxoglutarate decarboxylase (EC 4.1.1.71), encoded by NZ_AP025240_1_2431.